One subsystem of AGORA2 Acinetobacter baumannii AB 1650 8, a genome-scale metabolic model of Acinetobacter baumannii AB 1650 8, version 2.01: 9 reactions and 14 genes.

reaction | equation | compartment | EC | gene rule | PMID
5 carboxymethyl 2 hydroxymuconate delta isomerase | 5-Carboxymethyl-2-hydroxymuconate ⇌ 5-Carboxy-2-oxohept-3-enedioate | cytosol | 5.3.3.10 | B746_RS0118055 | -
Arogenate dehydrogenase (NAD+) | L-Arogenate + NAD+ ⇌ CO2 + NADH + L-tyrosine | cytosol | 1.3.1.43 | 1221250.3.1334_23_6.peg | -
Tyrosine Transaminase | 2-Oxoglutarate + L-tyrosine ⇌ 3-(4-hydroxyphenyl)pyruvate + L-glutamate | cytosol | 2.6.1.1, 2.6.1.5, 2.6.1.57, 2.6.1.9 | 1221250.3.1558_16.peg or 1221250.3.1985_21.peg or 1221250.3.2289_21.peg or 1221250.3.2928_21.peg or 1221250.3.3479_21.peg or 1221250.3.3577_21.peg or 1221250.3.874_20.peg or 1221250.3.958_21.peg or 1221250.3.973_21.peg | -
4-Hydroxyphenylpyruvate:Oxygen Oxidoreductase | 3-(4-hydroxyphenyl)pyruvate + O2 → CO2 + homogentisate | cytosol | 1.13.11.27 | B746_RS0117750 | -
indolepyruvate ferredoxin oxidoreductase (hydroxyphenylpyvurate) | 3-(4-hydroxyphenyl)pyruvate + CoA + Oxidized ferredoxin + H+ ⇌ CO2 + Reduced ferredoxin + 4-Hydroxyphenylacetyl-CoA | cytosol | 1.2.7.8 | - | -
phenylacetate-CoA ligase (hydroxyphenylacetate) | 4-hydroxyphenylacetate + ATP + CoA ⇌ AMP + 4-Hydroxyphenylacetyl-CoA + Diphosphate | cytosol | 6.2.1.- | - | -
prephenate dehydrogenase | NAD+ + Prephenate → 3-(4-hydroxyphenyl)pyruvate + CO2 + NADH | cytosol | 1.3.1.12 | 1221250.3.1334_23_6.peg | -
PrephenateNADP+ oxidoreductase(decarboxylating) | NADP+ + Prephenate → 3-(4-hydroxyphenyl)pyruvate + CO2 + NADPH | cytosol | 1.3.1.13 | B746_RS0106880 | -
Tyramine:Oxygen Oxidoreductase (Deaminating) (Flavin-Containing) (Cytosol) | H2O + O2 + Tyramine → (4-hydroxyphenyl)acetaldehyde + Hydrogen peroxide + Ammonium | cytosol | 1.4.3.21, 1.4.3.4, 1.4.9.2, 1.4.99.4 | B746_RS0100290 | -

Genes: B746_RS0117750, B746_RS0118055, 1221250.3.1334_23_6.peg, B746_RS0106880, B746_RS0100290, 1221250.3.1558_16.peg, 1221250.3.1985_21.peg, 1221250.3.2289_21.peg, 1221250.3.2928_21.peg, 1221250.3.3479_21.peg, 1221250.3.3577_21.peg, 1221250.3.874_20.peg, 1221250.3.958_21.peg, 1221250.3.973_21.peg

Subsystem: Tyrosine metabolism